ecYeastGEM_batch (CellFactory-ecYeastGEM) (daiki-ida/FastKnock): genome-scale metabolic model of Saccharomyces cerevisiae S288C
File ecYeastGEM_batch (CellFactory-ecYeastGEM).xml.gz in the GitHub repository daiki-ida/FastKnock.

The model has 8144 reactions, 4180 metabolites and 1148 genes. Metabolites by compartment: cytoplasm 2024, mitochondrion 352, endoplasmic reticulum membrane 319, extracellular 257, lipid particle 215, cell envelope 185, endoplasmic reticulum 158, mitochondrial membrane 145, peroxisome 134, nucleus 88, Golgi membrane 87, vacuolar membrane 86, Golgi 72, vacuole 58.
The model file names no subsystems; reactions are grouped by the subsystem or pathway that their identifiers have in BiGG, VMH, KEGG or MetaCyc, so a group may be only a fragment of its pathway.

Subsystems (reactions, genes):
- Transport: 4745, 582
- Reactions with no subsystem: 2912, 975
- Exchange and demand reactions: 487, 0

Biomass reaction biomass pseudoreaction: 56.6883 ATP + 56.6883 H2O + lipid + protein + carbohydrate + RNA + DNA + cofactor + ion => 56.6883 ADP + biomass + 56.6883 H+ + 56.6883 phosphate